SGB_006 (petemeng/metagenomics-best-practices): wax esters biosynthesis II
Organism: an organism or community that the file does not name
33 reactions and 5 genes.

- ATP + CoA + Butyrate -> PPi + H+ + AMP + Butyryl-CoA in the cytosol. Butanoate:CoA ligase (AMP-forming) (EC 6.2.1.2, 6.2.1.3), encoded by SGB_006__k141_14574_10 or SGB_006__k141_26827_2 or SGB_006__k141_30010_7 or SGB_006__k141_45418_13 or SGB_006__k141_46508_5.
- ATP + CoA + Palmitate -> PPi + H+ + AMP + Palmitoyl-CoA in the cytosol. Palmitate:CoA ligase (AMP-forming) (EC 6.2.1.2, 6.2.1.3), encoded by SGB_006__k141_14574_10 or SGB_006__k141_26827_2 or SGB_006__k141_30010_7 or SGB_006__k141_45418_13 or SGB_006__k141_46508_5.
- ATP + CoA + fa1 -> PPi + AMP + fa1coa in the cytosol. FACOAL140(ISO) (EC 6.2.1.2, 6.2.1.3), encoded by SGB_006__k141_14574_10 or SGB_006__k141_26827_2 or SGB_006__k141_30010_7 or SGB_006__k141_45418_13 or SGB_006__k141_46508_5.
- ATP + CoA + fa4 -> PPi + AMP + fa4coa in the cytosol. FACOAL150(anteiso) (EC 6.2.1.2, 6.2.1.3), encoded by SGB_006__k141_14574_10 or SGB_006__k141_26827_2 or SGB_006__k141_30010_7 or SGB_006__k141_45418_13 or SGB_006__k141_46508_5.
- ATP + CoA + fa3 -> PPi + AMP + fa3coa in the cytosol. FACOAL150(ISO) (EC 6.2.1.2, 6.2.1.3), encoded by SGB_006__k141_14574_10 or SGB_006__k141_26827_2 or SGB_006__k141_30010_7 or SGB_006__k141_45418_13 or SGB_006__k141_46508_5.
- ATP + CoA + fa6 -> PPi + AMP + fa6coa in the cytosol. FACOAL160(ISO) (EC 6.2.1.2, 6.2.1.3), encoded by SGB_006__k141_14574_10 or SGB_006__k141_26827_2 or SGB_006__k141_30010_7 or SGB_006__k141_45418_13 or SGB_006__k141_46508_5.
- ATP + CoA + fa12 -> PPi + AMP + fa12coa in the cytosol. FACOAL170(anteiso) (EC 6.2.1.2, 6.2.1.3), encoded by SGB_006__k141_14574_10 or SGB_006__k141_26827_2 or SGB_006__k141_30010_7 or SGB_006__k141_45418_13 or SGB_006__k141_46508_5.
- ATP + CoA + fa11 -> PPi + AMP + fa11coa in the cytosol. FACOAL170(ISO) (EC 6.2.1.2, 6.2.1.3), encoded by SGB_006__k141_14574_10 or SGB_006__k141_26827_2 or SGB_006__k141_30010_7 or SGB_006__k141_45418_13 or SGB_006__k141_46508_5.
- ATP + CoA + Myristic acid -> PPi + H+ + AMP + Myristoyl-CoA in the cytosol. acyl-coenzyme A ligase (EC 6.2.1.2, 6.2.1.3), encoded by SGB_006__k141_14574_10 or SGB_006__k141_26827_2 or SGB_006__k141_30010_7 or SGB_006__k141_45418_13 or SGB_006__k141_46508_5.
- ATP [cytosol] + CoA [cytosol] + H+ [extracellular space] + Decanoate [extracellular space] -> PPi [cytosol] + 2 H+ [cytosol] + AMP [cytosol] + Decanoyl-CoA [cytosol]. fatty-acid-CoA ligase (decanoate transport via vectoral Co-A coupling) (EC 6.2.1.2, 6.2.1.3), encoded by SGB_006__k141_14574_10 or SGB_006__k141_26827_2 or SGB_006__k141_30010_7 or SGB_006__k141_45418_13 or SGB_006__k141_46508_5.
- ATP [cytosol] + CoA [cytosol] + H+ [extracellular space] + ddca [extracellular space] -> PPi [cytosol] + 2 H+ [cytosol] + AMP [cytosol] + Lauroyl-CoA [cytosol]. fatty-acid-CoA ligase (dodecanoate transport via vectoral Co-A coupling) (EC 6.2.1.2, 6.2.1.3), encoded by SGB_006__k141_14574_10 or SGB_006__k141_26827_2 or SGB_006__k141_30010_7 or SGB_006__k141_45418_13 or SGB_006__k141_46508_5.
- ATP [cytosol] + CoA [cytosol] + H+ [extracellular space] + Myristic acid [extracellular space] -> PPi [cytosol] + 2 H+ [cytosol] + AMP [cytosol] + Myristoyl-CoA [cytosol]. fatty-acid-CoA ligase (tetradecanoate transport via vectoral Co-A coupling) (EC 6.2.1.2, 6.2.1.3), encoded by SGB_006__k141_14574_10 or SGB_006__k141_26827_2 or SGB_006__k141_30010_7 or SGB_006__k141_45418_13 or SGB_006__k141_46508_5.
- ATP [cytosol] + CoA [cytosol] + H+ [extracellular space] + tetradecenoate [extracellular space] -> PPi [cytosol] + H+ [cytosol] + AMP [cytosol] + Tetradecenoyl-CoA [cytosol]. fatty-acid-CoA ligase (tetradecenoate transport via vectoral Co-A coupling) (EC 6.2.1.2, 6.2.1.3), encoded by SGB_006__k141_14574_10 or SGB_006__k141_26827_2 or SGB_006__k141_30010_7 or SGB_006__k141_45418_13 or SGB_006__k141_46508_5.
- ATP [cytosol] + CoA [cytosol] + H+ [extracellular space] + Palmitate [extracellular space] -> PPi [cytosol] + 2 H+ [cytosol] + AMP [cytosol] + Palmitoyl-CoA [cytosol]. fatty-acid-CoA ligase (hexadecanoate transport via vectoral Co-A coupling) (EC 6.2.1.2, 6.2.1.3), encoded by SGB_006__k141_14574_10 or SGB_006__k141_26827_2 or SGB_006__k141_30010_7 or SGB_006__k141_45418_13 or SGB_006__k141_46508_5.
- ATP [cytosol] + CoA [cytosol] + H+ [extracellular space] + hexadecenoate [extracellular space] -> PPi [cytosol] + H+ [cytosol] + AMP [cytosol] + Hexadecenoyl-CoA [cytosol]. fatty-acid-CoA ligase (hexadecenoate transport via vectoral Co-A coupling) (EC 6.2.1.2, 6.2.1.3), encoded by SGB_006__k141_14574_10 or SGB_006__k141_26827_2 or SGB_006__k141_30010_7 or SGB_006__k141_45418_13 or SGB_006__k141_46508_5.
- ATP [cytosol] + CoA [cytosol] + H+ [extracellular space] + ocdca [extracellular space] -> PPi [cytosol] + 2 H+ [cytosol] + AMP [cytosol] + strcoa [cytosol]. fatty-acid-CoA ligase (octadecanoate transport via vectoral Co-A coupling) (EC 6.2.1.2, 6.2.1.3), encoded by SGB_006__k141_14574_10 or SGB_006__k141_26827_2 or SGB_006__k141_30010_7 or SGB_006__k141_45418_13 or SGB_006__k141_46508_5.
- ATP [cytosol] + CoA [cytosol] + H+ [extracellular space] + octadecenoate [extracellular space] -> PPi [cytosol] + H+ [cytosol] + AMP [cytosol] + Octadecenoyl-CoA [cytosol]. fatty-acid-CoA ligase (octadecenoate transport via vectoral Co-A coupling) (EC 6.2.1.2, 6.2.1.3), encoded by SGB_006__k141_14574_10 or SGB_006__k141_26827_2 or SGB_006__k141_30010_7 or SGB_006__k141_45418_13 or SGB_006__k141_46508_5.
- ATP [cytosol] + CoA [cytosol] + H+ [extracellular space] + Hexanoate [extracellular space] -> PPi [cytosol] + 2 H+ [cytosol] + AMP [cytosol] + Hexanoyl-CoA [cytosol]. fatty-acid-CoA ligase (hexanoate transport via vectoral Co-A coupling) (EC 6.2.1.2, 6.2.1.3), encoded by SGB_006__k141_14574_10 or SGB_006__k141_26827_2 or SGB_006__k141_30010_7 or SGB_006__k141_45418_13 or SGB_006__k141_46508_5.
- ATP [cytosol] + CoA [cytosol] + H+ [extracellular space] + octanoate [extracellular space] -> PPi [cytosol] + 2 H+ [cytosol] + AMP [cytosol] + Octanoyl-CoA [cytosol]. fatty-acid-CoA ligase (octanoate transport via vectoral Co-A coupling) (EC 6.2.1.2, 6.2.1.3), encoded by SGB_006__k141_14574_10 or SGB_006__k141_26827_2 or SGB_006__k141_30010_7 or SGB_006__k141_45418_13 or SGB_006__k141_46508_5.
- ATP + CoA + octanoate -> PPi + H+ + AMP + Octanoyl-CoA in the cytosol. octanoyl-CoA ligase (EC 6.2.1.2, 6.2.1.3), encoded by SGB_006__k141_14574_10 or SGB_006__k141_26827_2 or SGB_006__k141_30010_7 or SGB_006__k141_45418_13 or SGB_006__k141_46508_5.
- ATP + CoA + octadecynoate -> PPi + AMP + Octadecynoyl-CoA in the cytosol. fatty-acid--CoA ligase (octadecynoate) (EC 6.2.1.2, 6.2.1.3), encoded by SGB_006__k141_14574_10 or SGB_006__k141_26827_2 or SGB_006__k141_30010_7 or SGB_006__k141_45418_13 or SGB_006__k141_46508_5.
- ATP + CoA + ocdca -> PPi + H+ + AMP + strcoa in the cytosol. acyl-coenzyme A ligase (EC 6.2.1.2, 6.2.1.3), encoded by SGB_006__k141_14574_10 or SGB_006__k141_26827_2 or SGB_006__k141_30010_7 or SGB_006__k141_45418_13 or SGB_006__k141_46508_5.
- ATP + CoA + ddca -> PPi + H+ + AMP + Lauroyl-CoA in the cytosol. acyl-coenzyme A ligase (EC 6.2.1.2, 6.2.1.3), encoded by SGB_006__k141_14574_10 or SGB_006__k141_26827_2 or SGB_006__k141_30010_7 or SGB_006__k141_45418_13 or SGB_006__k141_46508_5.
- ATP + CoA + Decanoate -> PPi + H+ + AMP + Decanoyl-CoA in the cytosol. fatty-acid--CoA ligase (decanoate), peroxisomal (EC 6.2.1.2, 6.2.1.3), encoded by SGB_006__k141_14574_10 or SGB_006__k141_26827_2 or SGB_006__k141_30010_7 or SGB_006__k141_45418_13 or SGB_006__k141_46508_5.
- ATP + CoA + Fatty acid (Iso-C16:1) <-> PPi + H+ + AMP + Iso-C16:1 CoA in the cytosol. fatty-acid--CoA ligase (Iso-C16:1) (EC 6.2.1.2, 6.2.1.3), encoded by SGB_006__k141_14574_10 or SGB_006__k141_26827_2 or SGB_006__k141_30010_7 or SGB_006__k141_45418_13 or SGB_006__k141_46508_5.
- ATP + CoA + Fatty acid (Anteiso-C17:1) <-> PPi + H+ + AMP + Anteiso-C17:1 CoA in the cytosol. fatty-acid--CoA ligase (anteiso-C17:1) (EC 6.2.1.2, 6.2.1.3), encoded by SGB_006__k141_14574_10 or SGB_006__k141_26827_2 or SGB_006__k141_30010_7 or SGB_006__k141_45418_13 or SGB_006__k141_46508_5.
- ATP + CoA + Fatty acid (Iso-C17:1) <-> PPi + H+ + AMP + Iso-C17:1 CoA in the cytosol. fatty-acid--CoA ligase (Iso-C17:1) (EC 6.2.1.2, 6.2.1.3), encoded by SGB_006__k141_14574_10 or SGB_006__k141_26827_2 or SGB_006__k141_30010_7 or SGB_006__k141_45418_13 or SGB_006__k141_46508_5.
- ATP + CoA + fa1 -> PPi + AMP + Iso-C14:0 CoA in the cytosol. fatty-acid--CoA ligase (Iso-C14:0) (EC 6.2.1.2, 6.2.1.3), encoded by SGB_006__k141_14574_10 or SGB_006__k141_26827_2 or SGB_006__k141_30010_7 or SGB_006__k141_45418_13 or SGB_006__k141_46508_5.
- ATP + CoA + fa4 -> PPi + AMP + Anteiso-C15:0 CoA in the cytosol. fatty-acid--CoA ligase (anteiso-C15:0) (EC 6.2.1.2, 6.2.1.3), encoded by SGB_006__k141_14574_10 or SGB_006__k141_26827_2 or SGB_006__k141_30010_7 or SGB_006__k141_45418_13 or SGB_006__k141_46508_5.
- ATP + CoA + fa3 -> PPi + AMP + Iso-C15:0 CoA in the cytosol. fatty-acid--CoA ligase (Iso-C15:0) (EC 6.2.1.2, 6.2.1.3), encoded by SGB_006__k141_14574_10 or SGB_006__k141_26827_2 or SGB_006__k141_30010_7 or SGB_006__k141_45418_13 or SGB_006__k141_46508_5.
- ATP + CoA + fa6 -> PPi + AMP + Iso-C16:0 CoA in the cytosol. fatty-acid--CoA ligase (Iso-C16:0) (EC 6.2.1.2, 6.2.1.3), encoded by SGB_006__k141_14574_10 or SGB_006__k141_26827_2 or SGB_006__k141_30010_7 or SGB_006__k141_45418_13 or SGB_006__k141_46508_5.
- ATP + CoA + fa11 -> PPi + AMP + Iso-C17:0 CoA in the cytosol. fatty-acid--CoA ligase (Iso-C17:0) (EC 6.2.1.2, 6.2.1.3), encoded by SGB_006__k141_14574_10 or SGB_006__k141_26827_2 or SGB_006__k141_30010_7 or SGB_006__k141_45418_13 or SGB_006__k141_46508_5.
- ATP + CoA + Oleate -> PPi + H+ + AMP + cis-octadec-9-enoyl-coa in the cytosol. acyl coa transferase (c18:1(c9)) (EC 6.2.1.2, 6.2.1.3), encoded by SGB_006__k141_14574_10 or SGB_006__k141_26827_2 or SGB_006__k141_30010_7 or SGB_006__k141_45418_13 or SGB_006__k141_46508_5.

Genes: SGB_006__k141_14574_10, SGB_006__k141_26827_2, SGB_006__k141_30010_7, SGB_006__k141_45418_13, SGB_006__k141_46508_5